AGORA2 Escherichia coli H252: NAD metabolism
Organism: Escherichia coli H252
20 reactions and 31 genes.

reaction | equation | compartment | EC | gene rule | PMID
ASPO1: L-aspartate oxidase | L-aspartate + H2O + O2 → Hydrogen peroxide + Ammonium + Oxaloacetate | cytosol | 1.4.3.16 | ERKG_RS02705 or WP_001094478.1 | -
ASPO5: L-aspartate oxidase | L-aspartate + Fumarate → H+ + Iminoaspartate + Succinate | cytosol | 1.4.3.16 | - | -
QULNS: quinolinate synthase | Dihydroxyacetone phosphate + Iminoaspartate → 2 H2O + phosphate + quinolinate(2-) | cytosol | 4.1.99.- | 656388.3.488.peg | -
NNDPR: Nicotinate-Nucleotide Diphosphorylase (Carboxylating) | 2 H+ + 5-Phospho-alpha-D-ribose 1-diphosphate + quinolinate(2-) → CO2 + Nicotinate D-ribonucleotide + Diphosphate | cytosol | 2.4.2.19 | 656388.3.2868.peg | -
NNATr: Nicotinate-Nucleotide Adenylyltransferase | ATP + H+ + Nicotinate D-ribonucleotide → Deamino-NAD+ + Diphosphate | cytosol | 2.7.7.1, 2.7.7.18 | 656388.3.579.peg | -
NADS1: NAD synthase (nh3) | ATP + Deamino-NAD+ + Ammonium → AMP + H+ + NAD+ + Diphosphate | cytosol | 6.3.1.5, 6.3.5.1 | 656388.3.1249.peg | -
NADS2: NAD Synthase (Glutamine-Hydrolysing) | ATP + Deamino-NAD+ + L-glutamine + H2O → AMP + L-glutamate + H+ + NAD+ + Diphosphate | cytosol | 6.3.5.1 | WP_000970064.1 | -
NNDMBRT: Nicotinate-nucleotide dimethylbenzimidazole phosphoribosyltransferase | 5,6-Dimethylbenzimidazole + Nicotinate D-ribonucleotide → N1-(5-Phospho-alpha-D-ribosyl)-5,6-dimethylbenzimidazole + H+ + Nicotinate | cytosol | 2.4.2.21 | WP_001193830.1 or ERKG_RS17360 | -
NAPRT: NAPRTase | H+ + Nicotinate + 5-Phospho-alpha-D-ribose 1-diphosphate → Nicotinate D-ribonucleotide + Diphosphate | cytosol | 2.4.2.11 | ERKG_RS23245 or WP_001298298.1 | -
NT5C: Nicotinate D-Ribonucleotide Phosphohydrolase | H2O + Nicotinate D-ribonucleotide → Nicotinate D-ribonucleoside + phosphate | cytosol | 3.1.3.-, 3.1.3.5 | ERKG_RS03805 or ERKG_RS03795 or ERKG_RS21060 or ERKG_RS03810 | -
NP1_r: nucleotide phosphatase | H+ + Nicotinate + alpha-D-Ribose 1-phosphate ⇌ Nicotinate D-ribonucleoside + phosphate | cytosol | 2.4.2.1 | ERKG_RS10440 or (WP_000283878.1 or WP_000224879.1) | -
ASPO6: L-aspartate oxidase | L-aspartate + O2 → Hydrogen peroxide + H+ + Iminoaspartate | cytosol | 1.4.3.16 | 656388.3.4653.peg | -
NADK: NAD Kinase | ATP + NAD+ → ADP + H+ + NADP+ | cytosol | 2.7.1.23 | ERKG_RS11615 | -
NADK2: NAD kinase (dTTP) | dTTP + NAD+ → dTDP + H+ + NADP+ | cytosol | 2.7.1.23 | ERKG_RS11615 | -
NADPPPS: NADP phosphatase | H2O + NADP+ → NAD+ + phosphate | cytosol | 3.1.3.-, 3.1.3.1, 3.1.3.2 | WP_001298457.1 | -
NMNAT: nicotinamide-nucleotide adenylyltransferase | ATP + H+ + NMN → NAD+ + Diphosphate | cytosol | 2.7.7.1, 2.7.7.18 | (ERKG_RS08280 or ERKG_RS10470) or ERKG_RS21675 | -
NMNPH: NMN phosphatase | ADP + H+ + NMN → ATP + N-Ribosylnicotinamide | cytosol | 3.1.3.2 | (ERKG_RS10470 or ERKG_RS08280) or ERKG_RS10640 | -
PNP: Purine-Nucleoside Phosphorylase | phosphate + N-Ribosylnicotinamide ⇌ H+ + Nicotinamide + alpha-D-Ribose 1-phosphate | cytosol | 2.4.2.-, 2.4.2.1 | ERKG_RS10440 or (WP_000224879.1 or WP_000283878.1) | -
NNAM: nicotinamidase | H2O + Nicotinamide → Nicotinate + Ammonium | cytosol | 3.5.1.19 | ERKG_RS18445 | -
THD1: NAD(P) transhydrogenase (B-specific) | NAD+ + NADPH ⇌ NADH + NADP+ | cytosol | 1.6.1.1 | (ERKG_RS03680 or WP_001120810.1) or ERKG_RS19230 or (WP_000014036.1 or ERKG_RS19235) | -